D-Arginine and D-ornithine metabolism in Pan paniscus
Subsystem of Path2Models BMID000000142379, a genome-scale metabolic model of Pan paniscus. It holds 3 reactions and 1 gene.
The model assigns no subsystems; reactions are grouped by the KEGG pathway of their KEGG reaction, so a group may be only a fragment of its pathway. Arrows are two-way because the pipeline did not curate directions.

1. D-Ornithine:oxygen oxidoreductase (deaminating), EC 1.4.3.3
   NH4(+) + 5-amino-2-oxopentanoic acid zwitterion + hydrogen peroxide ⇌ D-ornithinium(1+) + H2O + dioxygen  (intracellular)
   Genes: DAO

2. D-Arginine:oxygen oxidoreductase (deaminating), EC 1.4.3.3
   D-argininium(1+) + H2O + dioxygen ⇌ 5-guanidino-2-oxopentanoate + NH4(+) + hydrogen peroxide  (intracellular)
   Genes: DAO

3. D-Ornithine:2-oxoglutarate aminotransferase, EC 2.6.1.21
   D-ornithinium(1+) + a 2-oxocarboxylate ⇌ 5-amino-2-oxopentanoic acid zwitterion + a D-amino acid  (intracellular)
   Genes: DAO